Pathway: Degradation of flavonoids - Salmonella enterica subsp. enterica serovar Typhimurium DT2
KEGG pathway senr00946
Organism: Salmonella enterica subsp. enterica serovar Typhimurium DT2 (Prokaryotes > Bacteria > Enterobacteria > Salmonella)
Genes are placed on KEGG's reference pathway by orthology. The organism may not use every step.
Class: Metabolism > Biosynthesis of other secondary metabolites

Flavonoids are polyphenolic compounds with the C6-C3-C6 skeleton structure. Natural flavonoids, including their O-glycoside and C-glycoside forms, are synthesized as plant secondary metabolites and thus ubiquitously found in foods of plant origin. Because of the potential health benefits of dietary flavonoids, there has been much interest in characterizing the involvement of gut microbiome and identifying key metabolites and their interactions. For example, equol metabolized from soy products is known to have estrogenic activity.

Reactions
  Daidzin => Daidzein. Daidzin + H2O <=> Daidzein + beta-D-Glucose (R13051, EC 3.2.1.21). Catalysed by beta-glucosidase: bglX (STMDT2_21411).
  Genistin => Genistein. Genistin + H2O <=> Genistein + beta-D-Glucose (R13052, EC 3.2.1.21). Catalysed by beta-glucosidase: bglX.
  Isoquercitrin => Quercetin. Isoquercitrin + H2O <=> Quercetin + beta-D-Glucose (R13065, EC 3.2.1.21). Catalysed by beta-glucosidase: bglX.
  Naringenin 7-O-beta-D-glucoside => Naringenin. Naringenin 7-O-beta-D-glucoside + H2O <=> Naringenin + beta-D-Glucose (R13081, EC 3.2.1.21). Catalysed by beta-glucosidase: bglX.

Compounds on the reference map, across all species
Oxaloacetate; Quercetin; Naringenin; 4-Hydroxyphenylacetate; Phloretin; Dihydrokaempferol; 3,4-Dihydroxyphenylacetate; Apigenin; Luteolin; Taxifolin; Phloretate; Phloroglucinol; Isoquercitrin; Rutin; Eriodictyol; Kaempferol; Genistein; Naringenin 7-O-beta-D-glucoside; Genistin; Naringin; Daidzein; Daidzin; 3,4-Dihydroxyphenylpropanoate; Puerarin; 4-Hydroxycinnamoylmethane; Equol; Dihydrogenistein; Alphitonin; Maesopsin; (R)-Dihydrodaidzein; (S)-Dihydrodaidzein; (3S,4R)-Tetrahydrodaidzein; O-Desmethylangolensin; 6'-Hydroxy-O-desmethylangolensin; 3-Hydroxyphloretin; 5,7,8-Trihydroxy-2-(4-hydroxyphenyl)-2,3-dihydro-4H-chromen-4-one; (2E,4E)-2,4-Dihydroxy-4-[6-(4-hydroxyphenyl)-2,4-dioxodihydro-2H-pyran-3(4H)-ylidene]but-2-enoate; 5-(4-Hydroxyphenyl)-3-oxovalero-delta-lactone; 5-Hydroxy-5-(4-hydroxyphenyl)-3-oxopentanoate; 4-Hydroxy-4-(4-hydroxyphenyl)-butan-2-one

Related pathways
  Citrate cycle (TCA cycle)
